One subsystem of Generated by homology with MetaCyc database (JunGeng/Microbiota-D3), a genome-scale metabolic model of Streptococcus sp. M143: 3 reactions and 3 genes.

- L-arginine + H2O ⇌ ammonium + L-citrulline in the system. arginine deiminase (EC 3.5.3.6), encoded by WP_000094626.1.
- carbamoyl phosphate + L-ornithine ⇌ L-citrulline + H+ + phosphate in the system. L-ornithine carbamoyltransferase;ornithine carbamoyltransferase, catabolic (EC 2.1.3.3), encoded by WP_000149840.1.
- (S)-1-pyrroline-5-carboxylate + NADH-P-OR-NOP + 2 H+ → NAD(P)+ + L-proline in the system. pyrroline-5-carboxylate reductase;PCA reductase (EC 1.5.1.2), encoded by WP_000689675.1.

Subsystem: L-proline biosynthesis II (from arginine)